# Cardiolipin Biosynthesis CL(10:0/a-17:0/19:0/21:0) (SMP0179928)

Organism: Homo sapiens
Category: Metabolic

## Description
Cardiolipin (CL) is an important component of the inner mitochondrial membrane where it constitutes about 20% of the total lipid composition. It is essential for the optimal function of numerous enzymes that are involved in mitochondrial energy metabolism (Wikipedia). Cardiolipin biosynthesis occurs mainly in the mitochondria, but there also exists an alternative synthesis route for CDP-diacylglycerol that takes place in the endoplasmic reticulum. This second route may supplement this pathway. All membrane-localized enzymes are coloured dark green in the image. First, dihydroxyacetone phosphate (or glycerone phosphate) from glycolysis is used by the cytosolic enzyme glycerol-3-phosphate dehydrogenase [NAD(+)] to synthesize sn-glycerol 3-phosphate. Second, the mitochondrial outer membrane enzyme glycerol-3-phosphate acyltransferase esterifies an acyl-group to the sn-1 position of sn-glycerol 3-phosphate to form 1-acyl-sn-glycerol 3-phosphate (lysophosphatidic acid or LPA). Third, the enzyme 1-acyl-sn-glycerol-3-phosphate acyltransferase converts LPA into phosphatidic acid (PA or 1,2-diacyl-sn-glycerol 3-phosphate) by esterifying an acyl-group to the sn-2 position of the glycerol backbone. PA is then transferred to the inner mitochondrial membrane to continue cardiolipin synthesis. Fourth, magnesium-dependent phosphatidate cytidylyltransferase catalyzes the conversion of PA into CDP-diacylglycerol. Fifth, CDP-diacylglycerol--glycerol-3-phosphate 3-phosphatidyltransferase synthesizes phosphatidylglycerophosphate (PGP). Sixth, phosphatidylglycerophosphatase and protein-tyrosine phosphatase dephosphorylates PGP to form phosphatidylglycerol (PG). Last, cardiolipin synthase catalyzes the synthesis of cardiolipin by transferring a phosphatidyl group from a second CDP-diacylglycerol to PG. It requires a divalent metal cation cofactor.

## References
PMID 16678169, PMID 21173190, PMID 22409430, PMID 18238778, PMID 16460752, PMID 24549054, PMID 7772607, PMID 14702039, PMID 17974005